A KEGG organism pathway
Organism: Bacillus thuringiensis HD-789 (Prokaryotes > Bacteria > Bacilli > Bacillus)
The steps and any description are KEGG's general ones. This genome's genes are matched to them by orthology.

## Reaction sequence 1
1) L-Methionine => S-Adenosyl-L-methionine. Orthophosphate + Diphosphate + S-Adenosyl-L-methionine <=> ATP + L-Methionine + H2O (R00177, EC 2.5.1.6). Catalysed by S-adenosylmethionine synthetase: BTF1_22365.
2) S-Adenosyl-L-methionine => S-Adenosylmethioninamine. S-Adenosyl-L-methionine + H+ <=> S-Adenosylmethioninamine + CO2 (R00178, EC 4.1.1.50). Catalysed by S-adenosylmethionine decarboxylase: BTF1_21450, BTF1_24440.
3) S-Adenosylmethioninamine => 5'-Methylthioadenosine. S-Adenosylmethioninamine + Putrescine <=> 5'-Methylthioadenosine + Spermidine (R01920, EC 2.5.1.16). Catalysed by spermidine synthase: speE (BTF1_24435), BTF1_25335.
4) 5'-Methylthioadenosine => 5-Methylthio-D-ribose. 5'-Methylthioadenosine + H2O <=> Adenine + 5-Methylthio-D-ribose (R01401, EC 3.2.2.9). Catalysed by adenosylhomocysteine nucleosidase: BTF1_13985, BTF1_11865, BTF1_10020, BTF1_20475.
5) 5-Methylthio-D-ribose => S-Methyl-5-thio-D-ribose 1-phosphate. ATP + 5-Methylthio-D-ribose <=> ADP + S-Methyl-5-thio-D-ribose 1-phosphate (R04143, EC 2.7.1.100). Catalysed by 5-methylthioribose kinase: mtnK (BTF1_18480), BTF1_27790.
* Alternative to steps 4-5: 5'-Methylthioadenosine => S-Methyl-5-thio-D-ribose 1-phosphate. 5'-Methylthioadenosine + Orthophosphate <=> Adenine + S-Methyl-5-thio-D-ribose 1-phosphate (R01402, EC 2.4.2.28). Catalysed by purine-nucleoside/S-methyl-5'-thioadenosine phosphorylase / adenosine deaminase: BTF1_17800.
6) S-Methyl-5-thio-D-ribose 1-phosphate <=> S-Methyl-5-thio-D-ribulose 1-phosphate (R04420, EC 5.3.1.23). Catalysed by methylthioribose-1-phosphate isomerase: mtnA (BTF1_18475), mtnA (BTF1_27795).
7) S-Methyl-5-thio-D-ribulose 1-phosphate => 2,3-Diketo-5-methylthiopentyl-1-phosphate. S-Methyl-5-thio-D-ribulose 1-phosphate <=> 2,3-Diketo-5-methylthiopentyl-1-phosphate + H2O (R07392, EC 4.2.1.109). Catalysed by methylthioribulose-1-phosphate dehydratase: mtnB (BTF1_18505), BTF1_04360.
8) 2,3-Diketo-5-methylthiopentyl-1-phosphate <=> 2-Hydroxy-3-keto-5-methylthiopentenyl-1-phosphate (R07393, EC 5.3.2.5). Catalysed by 2,3-diketo-5-methylthiopentyl-1-phosphate enolase: mtnW (BTF1_18495).
9) 2-Hydroxy-3-keto-5-methylthiopentenyl-1-phosphate => 1,2-Dihydroxy-5-(methylthio)pent-1-en-3-one. 2-Hydroxy-3-keto-5-methylthiopentenyl-1-phosphate + H2O <=> 1,2-Dihydroxy-5-(methylthio)pent-1-en-3-one + Orthophosphate (R07394, EC 3.1.3.87). Catalysed by 2-hydroxy-3-keto-5-methylthiopentenyl-1-phosphate phosphatase: mtnX (BTF1_18500).
10) 1,2-Dihydroxy-5-(methylthio)pent-1-en-3-one => 4-Methylthio-2-oxobutanoic acid. 1,2-Dihydroxy-5-(methylthio)pent-1-en-3-one + Oxygen <=> 4-Methylthio-2-oxobutanoic acid + Formate (R07364, EC 1.13.11.54). Catalysed by 1,2-dihydroxy-3-keto-5-methylthiopentene dioxygenase: BTF1_18510.
11) 4-Methylthio-2-oxobutanoic acid <=> L-Methionine. L-Glutamine + 4-Methylthio-2-oxobutanoic acid <=> 2-Oxoglutaramate + L-Methionine (R12507, EC 2.6.1.117). Catalysed by L-glutamine---4-(methylsulfanyl)-2-oxobutanoate aminotransferase: BTF1_18490.

## Reaction sequence 2 (genes listed for only part of it)
1) L-Aspartate => 4-Phospho-L-aspartate. ATP + L-Aspartate <=> ADP + 4-Phospho-L-aspartate (R00480, EC 2.7.2.4). Catalysed by aspartate kinase: BTF1_17045, BTF1_06495.
2) 4-Phospho-L-aspartate => L-Aspartate 4-semialdehyde. L-Aspartate 4-semialdehyde + Orthophosphate + NADP+ <=> 4-Phospho-L-aspartate + NADPH + H+ (R02291, EC 1.2.1.11). Catalysed by aspartate-semialdehyde dehydrogenase: BTF1_09285, BTF1_17050.
3) L-Aspartate 4-semialdehyde <=> L-Homoserine. L-Homoserine + NAD+ <=> L-Aspartate 4-semialdehyde + NADH + H+ (R01773, EC 1.1.1.3). Catalysed by homoserine dehydrogenase: BTF1_07230, BTF1_25505, BTF1_10265. Alternatively: L-Homoserine + NADP+ <=> L-Aspartate 4-semialdehyde + NADPH + H+ (R01775, EC 1.1.1.3). Catalysed by homoserine dehydrogenase: BTF1_07230, BTF1_25505, BTF1_10265.
4) L-Homoserine <=> O-Succinyl-L-homoserine. Succinyl-CoA + L-Homoserine <=> CoA + O-Succinyl-L-homoserine (R01777, EC 2.3.1.46). Catalysed by homoserine O-acetyltransferase/O-succinyltransferase: BTF1_22215; homoserine O-succinyltransferase/O-acetyltransferase: BTF1_25510.
5) O-Succinyl-L-homoserine => L-Cystathionine. O-Succinyl-L-homoserine + L-Cysteine <=> L-Cystathionine + Succinate (R03260, EC 2.5.1.48). Catalysed by cystathionine gamma-synthase: BTF1_19650.
6) From the product of step 3: L-Homoserine => O-Phospho-L-homoserine. ATP + L-Homoserine <=> ADP + O-Phospho-L-homoserine (R01771, EC 2.7.1.39). Catalysed by homoserine kinase: BTF1_07240.
7) O-Phospho-L-homoserine => L-Cystathionine. Reaction R13363. No gene is listed for this step.
8) L-Cystathionine => L-Homocysteine. L-Cystathionine + H2O <=> L-Homocysteine + Ammonia + Pyruvate (R01286, EC 4.4.1.13). Catalysed by cysteine-S-conjugate beta-lyase: BTF1_19655; cysteine-S-conjugate beta-lyase: BTF1_23060, BTF1_31991.
9) L-Homocysteine => L-Methionine. 5-Methyltetrahydrofolate + L-Homocysteine <=> Tetrahydrofolate + L-Methionine (R00946, EC 2.1.1.13). Catalysed by 5-methyltetrahydrofolate--homocysteine methyltransferase: BTF1_19640; methionine synthase / methylenetetrahydrofolate reductase (NADH): BTF1_19645. Alternatively: 5-Methyltetrahydropteroyltri-L-glutamate + L-Homocysteine <=> Tetrahydropteroyltri-L-glutamate + L-Methionine (R04405, EC 2.1.1.14). Catalysed by 5-methyltetrahydropteroyltriglutamate--homocysteine methyltransferase: BTF1_18320.

## Reaction sequence 3
1) L-Methionine => S-Adenosyl-L-methionine. Reaction R00177 (BTF1_22365), as in step 1 of reaction sequence 1.
2) S-Adenosyl-L-methionine <=> S-Adenosyl-L-homocysteine (R10404, EC 2.1.1.-). Catalysed by putative AdoMet-dependent methyltransferase: BTF1_20480.
3) S-Adenosyl-L-homocysteine => S-Ribosyl-L-homocysteine. S-Adenosyl-L-homocysteine + H2O <=> S-Ribosyl-L-homocysteine + Adenine (R00194, EC 3.2.2.9). Catalysed by adenosylhomocysteine nucleosidase: BTF1_13985, BTF1_11865, BTF1_10020, BTF1_20475.
4) S-Ribosyl-L-homocysteine => L-Homocysteine. S-Ribosyl-L-homocysteine <=> (S)-4,5-Dihydroxypentane-2,3-dione + L-Homocysteine (R01291, EC 4.4.1.21). Catalysed by S-ribosylhomocysteine lyase: BTF1_22555.
5) L-Homocysteine => L-Cystathionine. O-Acetyl-L-serine + L-Homocysteine <=> L-Cystathionine + Acetate (R10305, EC 2.5.1.134). Catalysed by cystathionine beta-synthase (O-acetyl-L-serine): BTF1_20470.
6) L-Cystathionine <=> L-Cysteine. L-Cystathionine + H2O <=> L-Cysteine + Ammonia + 2-Oxobutanoate (R01001, EC 4.4.1.1). Catalysed by cystathionine gamma-lyase / homocysteine desulfhydrase: BTF1_20465.

## Reaction sequence 4
1) L-Serine <=> O-Acetyl-L-serine. L-Serine + Acetyl-CoA <=> O-Acetyl-L-serine + CoA (R00586, EC 2.3.1.30). Catalysed by serine O-acetyltransferase: BTF1_26465.
2) O-Acetyl-L-serine + Hydrogen sulfide => L-Cysteine. O-Acetyl-L-serine + Hydrogen sulfide <=> L-Cysteine + Acetate (R00897, EC 2.5.1.47). Catalysed by cysteine synthase: BTF1_26365, BTF1_12170, BTF1_06565.

## Further reactions
* S-Adenosyl-L-methionine => S-Adenosyl-L-homocysteine. S-Adenosyl-L-methionine + DNA cytosine <=> S-Adenosyl-L-homocysteine + 5-Methylcytosine in DNA (R04858, EC 2.1.1.37). Catalysed by DNA (cytosine-5)-methyltransferase 1: BTF1_02340.
* L-Methionine => Methanethiol. L-Methionine + H2O <=> Methanethiol + Ammonia + 2-Oxobutanoate (R00654, EC 4.4.1.11). Catalysed by methionine-gamma-lyase: BTF1_21820.
* Methanethiol => L-Methionine. O-Acetyl-L-homoserine + Methanethiol <=> L-Methionine + Acetate (R00651, EC 2.5.1.49). Catalysed by O-acetylhomoserine (thiol)-lyase: BTF1_25515.
* 5'-Methylthioadenosine => 5'-S-Methyl-5'-thioinosine. 5'-Methylthioadenosine + H2O <=> 5'-S-Methyl-5'-thioinosine + Ammonia (R09660, EC 3.5.4.31). Catalysed by 5-methylthioadenosine/S-adenosylhomocysteine deaminase: BTF1_06720.
* 1,2-Dihydroxy-5-(methylthio)pent-1-en-3-one => 3-(Methylthio)propanoate. 1,2-Dihydroxy-5-(methylthio)pent-1-en-3-one + Oxygen <=> 3-(Methylthio)propanoate + Formate + CO (R07363, EC 1.13.11.53). Catalysed by 1,2-dihydroxy-3-keto-5-methylthiopentene dioxygenase: BTF1_18510.
* S-Inosyl-L-homocysteine => S-Adenosyl-L-homocysteine. S-Adenosyl-L-homocysteine + H2O <=> S-Inosyl-L-homocysteine + Ammonia (R00193, EC 3.5.4.28). Catalysed by 5-methylthioadenosine/S-adenosylhomocysteine deaminase: BTF1_06720.
* L-Homoserine => O-Acetyl-L-homoserine. Acetyl-CoA + L-Homoserine <=> CoA + O-Acetyl-L-homoserine (R01776, EC 2.3.1.31). Catalysed by homoserine O-acetyltransferase/O-succinyltransferase: BTF1_22215; homoserine O-succinyltransferase/O-acetyltransferase: BTF1_25510.
* O-Acetyl-L-homoserine => L-Homocysteine. O-Acetyl-L-homoserine + Hydrogen sulfide <=> L-Homocysteine + Acetate (R01287, EC 2.5.1.49). Catalysed by O-acetylhomoserine (thiol)-lyase: BTF1_25515.
* O-Acetyl-L-homoserine => L-Homocysteine. O-Acetyl-L-homoserine + Thiosulfate + Thioredoxin + H+ <=> L-Homocysteine + Sulfite + Thioredoxin disulfide + Acetate (R02026). Catalysed by cystathionine gamma-synthase: BTF1_19650; O-acetylhomoserine (thiol)-lyase: BTF1_25515.
* O-Acetyl-L-homoserine => L-Cystathionine. O-Acetyl-L-homoserine + L-Cysteine <=> L-Cystathionine + Acetate (R03217, EC 2.5.1.48). Catalysed by cystathionine gamma-synthase: BTF1_19650.
* O-Succinyl-L-homoserine => 2-Oxobutanoate. O-Succinyl-L-homoserine + H2O <=> 2-Oxobutanoate + Succinate + Ammonia (R00999, EC 2.5.1.48). Catalysed by cystathionine gamma-synthase: BTF1_19650.
* 2-Oxobutanoate <=> (S)-2-Aminobutanoate. (S)-2-Aminobutanoate + 2-Oxoglutarate <=> 2-Oxobutanoate + L-Glutamate (R10991, EC 2.6.1.42). Catalysed by branched-chain amino acid aminotransferase: BTF1_04685, BTF1_06635.
* (S)-2-Aminobutanoate => gamma-L-Glutamyl-L-2-aminobutyrate. ATP + L-Glutamate + (S)-2-Aminobutanoate <=> ADP + Orthophosphate + gamma-L-Glutamyl-L-2-aminobutyrate (R10993, EC 6.3.2.2). Catalysed by glutamate---cysteine ligase: BTF1_10535.
* O-Succinyl-L-homoserine => L-Homocysteine. O-Succinyl-L-homoserine + Hydrogen sulfide <=> L-Homocysteine + Succinate (R01288, EC 2.5.1.48). Catalysed by cystathionine gamma-synthase: BTF1_19650.
* L-Cysteine <=> Pyruvate. L-Cysteine + H2O <=> Hydrogen sulfide + Pyruvate + Ammonia (R00782, EC 4.4.1.1, 4.4.1.13). Catalysed by cysteine-S-conjugate beta-lyase: BTF1_19655; cysteine-S-conjugate beta-lyase: BTF1_23060, BTF1_31991; cystathionine gamma-lyase / homocysteine desulfhydrase: BTF1_20465.
* 3-Sulfino-L-alanine => 3-Sulfinylpyruvate. 3-Sulfino-L-alanine + 2-Oxoglutarate <=> 3-Sulfinylpyruvate + L-Glutamate (R02619, EC 2.6.1.1). Catalysed by aspartate aminotransferase: BTF1_05430.
* Mercaptopyruvate => 3-Mercaptolactate. 3-Mercaptolactate + NAD+ <=> Mercaptopyruvate + NADH + H+ (R03104, EC 1.1.1.27). Catalysed by L-lactate dehydrogenase: ldh (BTF1_23525), ldh (BTF1_22990), ldh (BTF1_07000).
* Mercaptopyruvate => Pyruvate. Mercaptopyruvate + Thioredoxin <=> Hydrogen sulfide + Pyruvate + Thioredoxin disulfide (R03105, EC 2.8.1.2). Catalysed by thiosulfate/3-mercaptopyruvate sulfurtransferase: BTF1_05580.
* L-Cysteine <=> Mercaptopyruvate. L-Cysteine + 2-Oxoglutarate <=> Mercaptopyruvate + Glutamate (R00896, EC 2.6.1.1). Catalysed by aspartate aminotransferase: BTF1_05430.
* L-Cysteate <=> 3-Sulfopyruvate. L-Cysteate + 2-Oxoglutarate <=> 3-Sulfopyruvate + L-Glutamate (R02433, EC 2.6.1.1). Catalysed by aspartate aminotransferase: BTF1_05430.
* L-Cysteine <=> D-Cysteine (R00903, EC 5.1.1.10). Catalysed by amino-acid racemase: BTF1_22310, BTF1_08390.
* D-Cysteine => Pyruvate. D-Cysteine + H2O <=> Hydrogen sulfide + Ammonia + Pyruvate (R01874, EC 4.4.1.15). Catalysed by D-cysteine desulfhydrase: BTF1_13540.
* L-Cystine => Thiocysteine. L-Cystine + H2O <=> Pyruvate + Ammonia + Thiocysteine (R02408, EC 4.4.1.1, 4.4.1.13). Catalysed by cysteine-S-conjugate beta-lyase: BTF1_19655; cysteine-S-conjugate beta-lyase: BTF1_23060, BTF1_31991; cystathionine gamma-lyase / homocysteine desulfhydrase: BTF1_20465.
* L-Serine => Dehydroalanine. L-Serine <=> Dehydroalanine + H2O (R00590, EC 4.3.1.17). Catalysed by L-serine dehydratase: BTF1_19005, BTF1_19010.
* O-Phospho-L-serine <=> 3-Phosphonooxypyruvate. O-Phospho-L-serine + 2-Oxoglutarate <=> 3-Phosphonooxypyruvate + L-Glutamate (R04173, EC 2.6.1.52). Catalysed by phosphoserine aminotransferase: BTF1_13665.
* 3-Phosphonooxypyruvate <=> 3-Phospho-D-glycerate. 3-Phospho-D-glycerate + NAD+ <=> 3-Phosphonooxypyruvate + NADH + H+ (R01513, EC 1.1.1.95). Catalysed by D-3-phosphoglycerate dehydrogenase / 2-oxoglutarate reductase: BTF1_13660.
* O-Phospho-L-serine => L-Cysteine. O-Phospho-L-serine + Hydrogen sulfide <=> L-Cysteine + Orthophosphate (R07274, EC 2.5.1.47). Catalysed by cysteine synthase: BTF1_26365, BTF1_12170, BTF1_06565.
* O-Phospho-L-serine => S-Sulfo-L-cysteine. O-Phospho-L-serine + Thiosulfate <=> S-Sulfo-L-cysteine + Orthophosphate (R12092, EC 2.8.5.1). Catalysed by S-sulfo-L-cysteine synthase (3-phospho-L-serine-dependent): BTF1_31996.
* L-Methionine S-oxide => L-Methionine. L-Methionine + Thioredoxin disulfide + H2O <=> L-Methionine S-oxide + Thioredoxin (R02025, EC 1.8.4.14). Catalysed by L-methionine (R)-S-oxide reductase: BTF1_21815.
* (2R)-3-Sulfolactate <=> 3-Sulfopyruvate. (2R)-3-Sulfolactate + NAD+ <=> 3-Sulfopyruvate + NADH + H+ (R07136, EC 1.1.1.37). Catalysed by malate dehydrogenase: BTF1_21505.

The pathway described above: Cysteine and methionine metabolism - Bacillus thuringiensis HD-789
KEGG pathway btn00270
Class: Metabolism > Amino acid metabolism

## Modules complete in this genome
* Cysteine biosynthesis, serine => cysteine (M00021)
* Methionine salvage pathway (M00034)
* Methionine biosynthesis, aspartate => homoserine => methionine (M00017)
* Cysteine biosynthesis, methionine => cysteine (M00609)
